Path2Models BMID000000142612: D-Glutamine and D-glutamate metabolism
Organism: Neisseria meningitidis serogroup B (strain NZ-05/33)
6 reactions and 6 genes.
The model assigns no subsystems; reactions are grouped by the KEGG pathway of their KEGG reaction, so a group may be only a fragment of its pathway. Arrows are two-way because the pipeline did not curate directions.

1. UDP-N-acetylmuramoyl-L-alanine:D-glutamate ligase(ADP-forming), EC 6.3.2.9
   H(+) + ADP + phosphate + UDP-N-acetylmuramoyl-L-alanyl-D-glutamate(4-) <=> UDP-N-acetylmuramoyl-L-alaninate(3-) + ATP + D-glutamate  (intracellular)
   Genes: NMBNZ0533_1829

2. glutamate racemase, EC 5.1.1.3
   L-glutamate <=> D-glutamate  (intracellular)
   Genes: NMBNZ0533_1792

3. UDP-N-acetylmuramate:L-alanine ligase (ADP-forming), EC 6.3.2.8
   H(+) + UDP-N-acetylmuramoyl-L-alaninate(3-) + ADP + phosphate <=> ATP + L-alanine zwitterion + UDP-N-acetyl-alpha-D-muramate  (intracellular)
   Genes: NMBNZ0533_1826

4. L-Glutamine amidohydrolase, EC 1.4.1.13, 1.4.7.1, 3.5.1.2, 3.5.1.38, 4.3.3.6, 6.3.5.4, 6.3.5.5
   H2O + L-glutamine zwitterion <=> NH4(+) + L-glutamate  (intracellular)
   Genes: NMBNZ0533_1886

5. L-glutamate:NAD+ oxidoreductase (deaminating), EC 1.4.1.2, 1.4.1.3, 1.4.1.4
   H2O + NAD(+) + L-glutamate <=> H(+) + NADH(2-) + NH4(+) + 2-oxoglutarate  (intracellular)
   Genes: NMBNZ0533_1454 or NMBNZ0533_1685

6. L-Glutamate:NADP+ oxidoreductase (deaminating), EC 1.4.1.13, 1.4.1.2, 1.4.1.3, 1.4.1.4
   H2O + NADP(+) + L-glutamate <=> H(+) + NH4(+) + 2-oxoglutarate + NADPH  (intracellular)
   Genes: NMBNZ0533_1685 or NMBNZ0533_1454

Genes: NMBNZ0533_1454, NMBNZ0533_1685, NMBNZ0533_1826, NMBNZ0533_1829, NMBNZ0533_1792, NMBNZ0533_1886